# D-Amino acid metabolism - Bacillus cereus B4264
KEGG pathway bcb00470
Organism: Bacillus cereus B4264 (Prokaryotes > Bacteria > Bacilli > Bacillus)
Derived from the reference map by orthology, which does not show that the pathway is active here.
Class: Metabolism > Metabolism of other amino acids

[Reactions]
- D-Ornithine <=> 5-Amino-2-oxopentanoic acid. D-Ornithine + 2-Oxo acid <=> 5-Amino-2-oxopentanoic acid + D-Amino acid (R02459, EC 2.6.1.21). Catalysed by D-alanine transaminase: dat1 (BCB4264_A2238), dat2 (BCB4264_A5356).
- D-Arginine <=> 5-Guanidino-2-oxopentanoate. D-Arginine + 2-Oxo acid <=> 5-Guanidino-2-oxopentanoate + D-Amino acid (R02924, EC 2.6.1.21). Catalysed by D-alanine transaminase: dat1, dat2.
- L-Arginine <=> D-Arginine (R00567, EC 5.1.1.10). Catalysed by amino-acid racemase: BCB4264_A4865, BCB4264_A2205.
- L-Alanine <=> D-Alanine (R00401, EC 5.1.1.1). Catalysed by alanine racemase: dal1 (BCB4264_A0267), dal2 (BCB4264_A2070).
- D-Alanine <=> Pyruvate. D-Alanine + 2-Oxoglutarate <=> Pyruvate + D-Glutamate (R01148, EC 2.6.1.21). Catalysed by D-alanine transaminase: dat1, dat2.
- D-Alanine => D-Alanyl-D-alanine. ATP + 2 D-Alanine <=> ADP + Orthophosphate + D-Alanyl-D-alanine (R01150, EC 6.3.2.4). Catalysed by D-alanine-D-alanine ligase: BCB4264_A0260, ddlB (BCB4264_A2582).
- D-Alanine <=> Pyruvate. D-Amino acid + Pyruvate <=> 2-Oxo acid + D-Alanine (R01344, EC 2.6.1.21). Catalysed by D-alanine transaminase: dat1, dat2.
- D-Alanine => O-D-Alanyl-poly(ribitol phosphate). ATP + D-Alanine + Poly(ribitol phosphate) <=> AMP + Diphosphate + O-D-Alanyl-poly(ribitol phosphate) (R02718, EC 6.1.1.13). Catalysed by D-alanine--poly(phosphoribitol) ligase subunit 1: dltA (BCB4264_A1424); D-alanine--poly(phosphoribitol) ligase subunit 2: dltC (BCB4264_A1422).
- L-Aspartate <=> D-Aspartate (R00491, EC 5.1.1.13). Catalysed by aspartate racemase: BCB4264_A2663.
- L-Glutamine <=> D-Glutamine (R00579, EC 5.1.1.10). Catalysed by amino-acid racemase: BCB4264_A4865, BCB4264_A2205.
- D-Glutamine => D-Glutamate. D-Glutamine + H2O <=> D-Glutamate + Ammonia (R01579, EC 3.5.1.2). Catalysed by glutaminase: glsA1 (BCB4264_A0502), glsA2 (BCB4264_A3142); phosphoribosylformylglycinamidine synthase subunit PurQ / glutaminase: purQ (BCB4264_A0339).
- D-Glutamate => UDP-N-acetylmuramoyl-L-alanyl-D-glutamate. ATP + UDP-N-acetylmuramoyl-L-alanine + D-Glutamate <=> ADP + Orthophosphate + UDP-N-acetylmuramoyl-L-alanyl-D-glutamate (R02783, EC 6.3.2.9). Catalysed by UDP-N-acetylmuramoylalanine--D-glutamate ligase: murD (BCB4264_A4013).
- N-Acetyl-D-glutamate <=> N-Acetyl-L-glutamate (R13097, EC 5.1.1.25). Catalysed by L-Ala-D/L-Glu epimerase / N-acetyl-D-glutamate racemase: BCB4264_A2863.
- L-Glutamate <=> D-Glutamate (R00260, EC 5.1.1.3). Catalysed by glutamate racemase: racE2 (BCB4264_A4603).
- L-Serine <=> D-Serine (R00589, EC 5.1.1.10). Catalysed by amino-acid racemase: BCB4264_A4865, BCB4264_A2205.
- D-Serine <=> Pyruvate. D-Serine <=> Pyruvate + Ammonia (R00221, EC 4.3.1.18). Catalysed by D-serine dehydratase: dsdA (BCB4264_A1796).
- L-Ornithine <=> D-Ornithine (R00672, EC 5.1.1.10). Catalysed by amino-acid racemase: BCB4264_A4865, BCB4264_A2205.
- D-Phenylalanine <=> Phenylpyruvate. D-Phenylalanine + 2-Oxoglutarate <=> Phenylpyruvate + D-Glutamate (R01582, EC 2.6.1.21). Catalysed by D-alanine transaminase: dat1, dat2.
- L-Cysteine <=> D-Cysteine (R00903, EC 5.1.1.10). Catalysed by amino-acid racemase: BCB4264_A4865, BCB4264_A2205.
- D-Cysteine => Pyruvate. D-Cysteine + H2O <=> Hydrogen sulfide + Ammonia + Pyruvate (R01874, EC 4.4.1.15). Catalysed by D-cysteine desulfhydrase: BCB4264_A3235.
- L-Proline <=> D-Proline (R01255, EC 5.1.1.4). Catalysed by proline racemase: BCB4264_A2846, BCB4264_A0943.
- LL-2,6-Diaminoheptanedioate <=> meso-2,6-Diaminoheptanedioate (R02735, EC 5.1.1.7). Catalysed by diaminopimelate epimerase: dapF (BCB4264_A5076).
- meso-2,6-Diaminoheptanedioate => L-Lysine. meso-2,6-Diaminoheptanedioate <=> L-Lysine + CO2 (R00451, EC 4.1.1.20). Catalysed by diaminopimelate decarboxylase: lysA (BCB4264_A1473).
- L-Lysine <=> D-Lysine (R00460, EC 5.1.1.10). Catalysed by amino-acid racemase: BCB4264_A4865, BCB4264_A2205.
- D-Lysine => 6-Amino-2-oxohexanoate. D-Lysine + 2-Oxo acid <=> 6-Amino-2-oxohexanoate + D-Amino acid (R02851, EC 2.6.1.21). Catalysed by D-alanine transaminase: dat1, dat2.
